One subsystem of Hyphomicrobium-nitrativorans (paromita98/RECONSTRUCTION-OF-GENOME-SCALE-METABOLIC-MODEL), a genome-scale metabolic model of Hyphomicrobium nitrativorans: 4 reactions.

1. lithocholate dehydrogenase, EC 1.1.1.392
   NADP + Lithocholate ⇌ H+ + NADPH + 3-Oxo-5beta-cholanate  (cytosol)

2. 3beta-hydroxycholanate 3-dehydrogenase (NADP+) forming isoLCA, EC 1.1.1.393
   NADP + Isolithocholate ⇌ H+ + NADPH + 3-Oxo-5beta-cholanate  (cytosol)

3. 3alpha-hydroxycholanate dehydrogenase (NADP+) utilizing DCA, EC 1.1.1.392
   NADP + Deoxycholate ⇌ H+ + NADPH + (5beta,12alpha)-12-hydroxy-3-oxocholan-24-oate  (cytosol)

4. 3beta-hydroxycholanate 3-dehydrogenase (NADP+) forming isoDCA, EC 1.1.1.393
   NADP + 3beta,12alpha-dihydroxy-5beta-cholan-24-oate ⇌ H+ + NADPH + (5beta,12alpha)-12-hydroxy-3-oxocholan-24-oate  (cytosol)

Subsystem: iso-bile acids biosynthesis II